Lysine biosynthesis in an organism or community that the file does not name
Subsystem of XR_SR (itsamit/BovineGut), a genome-scale metabolic model of an organism or community that the file does not name. It holds 18 reactions and 9 genes.
The model file names no subsystems; reactions are grouped by the subsystem or pathway that their identifiers have in BiGG, VMH, KEGG or MetaCyc, so a group may be only a fragment of its pathway.

1. N6-Acetyl-LL-2,6-diaminoheptanedioate amidohydrolase (rxn01972_c0sr), EC 3.5.1.47
   N-acetyl-LL-2,6-diaminopimelate + H2O <-> Acetate + LL-2,6-Diaminopimelate  (c0sr)
   Genes: fig|6666666.1104745.peg.1316

2. LL-2,6-Diaminoheptanedioate 2-epimerase (rxn01974_c0sr), EC 5.1.1.7
   LL-2,6-Diaminopimelate <-> meso-2,6-Diaminopimelate  (c0sr)
   Genes: fig|6666666.1104745.peg.635

3. meso-2,6-diaminoheptanedioate:NADP+ oxidoreductase (deaminating) (rxn01991_c0sr), EC 1.4.1.16
   H2O + NADP + meso-2,6-Diaminopimelate <-> NADPH + NH3 + H+ + L-2-Amino-6-oxopimelate  (c0sr)
   Genes: fig|6666666.1104745.peg.2056

4. meso 2 6 diaminoheptanedioate carboxy lyase L lysine forming (rxn00313_c0sr), EC 4.1.1.20
   H+ + meso-2,6-Diaminopimelate <-> CO2 + L-Lysine  (c0sr)
   Genes: fig|6666666.1104745.peg.2110

5. UDP N acetylmuramoyl L alanyl D glutamate L meso 2 6 diaminoheptanedioate gamma ligase ADP forming (rxn02011_c0sr), EC 6.3.2.13
   ATP + UDP-N-acetylmuramoyl-L-alanyl-D-glutamate + meso-2,6-Diaminopimelate -> ADP + UDP-N-acetylmuramoyl-L-alanyl-D-gamma-glutamyl-meso-2-6-diaminopimelate + Phosphate + H+  (c0sr)
   Genes: unknown gene

6. UDP N acetylmuramoyl L alanyl D glutamyl meso 2 6 diaminoheptanedioate D alanyl D alanine ligaseADP forming (rxn03164_c0sr), EC 6.3.2.10, 6.3.2.15
   UDP-N-acetylmuramoyl-L-alanyl-D-gamma-glutamyl-meso-2-6-diaminopimelate + Ala-Ala + ATP -> Phosphate + H+ + UDP-N-acetylmuramoyl-L-alanyl-D-glutamyl-6-carboxy-L-lysyl-D-alanyl- D-alanine + ADP  (c0sr)
   Genes: unknown gene

7. LL-2,6-diaminoheptanedioate:2-oxoglutarate aminotransferase (rxn07441_c0sr), EC 2.6.1.83
   2-Oxoglutarate + LL-2,6-Diaminopimelate <-> H2O + L-Glutamate + H+ + tetrahydrodipicolinate  (c0sr)
   Genes: fig|6666666.1104745.peg.993

8. rxn03012 (rxn03012_c0sr), EC 3.5.99.-
   tetrahydrodipicolinate + H2O + H+ -> L-2-Amino-6-oxopimelate  (c0sr)
   Genes: unknown gene

9. 2,3,4,5-tetrahydrodipicolinate:NAD+ 4-oxidoreductase (rxn39451_c0sr), EC 1.17.1.8
   H2O + NAD + tetrahydrodipicolinate <-> NADH + H+ + (2S,4S)-4-Hydroxy-2,3,4,5-tetrahydrodipicolinate  (c0sr)

10. L-aspartate-4-semialdehyde hydro-lyase [adding pyruvate and cyclizing; (2S,4S)-4-hydroxy-2,3,4,5-tetrahydrodipicolinate-forming] (rxn40037_c0sr), EC 4.3.3.7
   Pyruvate + L-Aspartate4-semialdehyde <-> (2S,4S)-4-Hydroxy-2,3,4,5-tetrahydrodipicolinate + H2O + H+  (c0sr)

11. LL-2,6-Diaminoheptanedioate 2-epimerase (rxn01974_c0pr), EC 5.1.1.7
   LL-2,6-Diaminopimelate <-> meso-2,6-Diaminopimelate  (c0pr)
   Genes: fig|6666666.670881.peg.2059

12. meso-2,6-diaminoheptanedioate:NADP+ oxidoreductase (deaminating) (rxn01991_c0pr), EC 1.4.1.16
   H2O + NADP + meso-2,6-Diaminopimelate <-> NADPH + NH3 + H+ + L-2-Amino-6-oxopimelate  (c0pr)
   Genes: fig|6666666.670881.peg.2153

13. rxn03012 (rxn03012_c0pr), EC 3.5.99.-
   L-2-Amino-6-oxopimelate <-> tetrahydrodipicolinate + H2O + H+  (c0pr)
   Genes: unknown gene

14. meso 2 6 diaminoheptanedioate carboxy lyase L lysine forming (rxn00313_c0pr), EC 4.1.1.20
   H+ + meso-2,6-Diaminopimelate <-> CO2 + L-Lysine  (c0pr)
   Genes: fig|6666666.670881.peg.487

15. UDP N acetylmuramoyl L alanyl D glutamate L meso 2 6 diaminoheptanedioate gamma ligase ADP forming (rxn02011_c0pr), EC 6.3.2.13
   UDP-N-acetylmuramoyl-L-alanyl-D-glutamate + meso-2,6-Diaminopimelate + ATP -> UDP-N-acetylmuramoyl-L-alanyl-D-gamma-glutamyl-meso-2-6-diaminopimelate + Phosphate + H+ + ADP  (c0pr)
   Genes: unknown gene

16. UDP N acetylmuramoyl L alanyl D glutamyl meso 2 6 diaminoheptanedioate D alanyl D alanine ligaseADP forming (rxn03164_c0pr), EC 6.3.2.10, 6.3.2.15
   UDP-N-acetylmuramoyl-L-alanyl-D-gamma-glutamyl-meso-2-6-diaminopimelate + Ala-Ala + ATP -> Phosphate + ADP + UDP-N-acetylmuramoyl-L-alanyl-D-glutamyl-6-carboxy-L-lysyl-D-alanyl- D-alanine + H+  (c0pr)
   Genes: unknown gene

17. LL-2,6-diaminoheptanedioate:2-oxoglutarate aminotransferase (rxn07441_c0pr), EC 2.6.1.83
   2-Oxoglutarate + LL-2,6-Diaminopimelate -> H2O + L-Glutamate + H+ + tetrahydrodipicolinate  (c0pr)
   Genes: fig|6666666.670881.peg.2078

18. 2,3,4,5-Tetrahydrodipicolinate:NADP+ oxidoreductase (rxn02929_c0pr), EC 1.3.1.26
   Dihydrodipicolinate + NADPH + H+ -> tetrahydrodipicolinate + NADP  (c0pr)
   Genes: unknown gene